Sulfur Metabolism (Butanesulfonate) (SMP0442085)

Organism: Vibrio parahaemolyticus RIMD 2210633
Category: Metabolite Pathway / Metabolic
Propagated by homology from SMP0000940

Description
The sulfur metabolism pathway starts in three possible ways. The first is the uptake of sulfate through an active transport reaction via a sulfate transport system containing an ATP-binding protein which hydrolyses ATP. Sulfate is converted by the sulfate adenylyltransferase enzymatic complex to adenosine phosphosulfate through the addition of adenine from a molecule of ATP, along with one phosphate group. Adenosine phosphosulfate is further converted to phoaphoadenosine phosphosulfate through an ATP hydrolysis and dehydrogenation reaction by the adenylyl-sulfate kinase. Phoaphoadenosine phosphosulfate is finally dehydrogenated and converted to sulfite by phosphoadenosine phosphosulfate reductase. This reaction requires magnesium, and adenosine 3',5'-diphosphate is the bi-product. A thioredoxin is also oxidized. Sulfite can also be produced from the dehydrogenation of cyanide along with the conversion of thiosulfate to thiocyanate by the thiosulfate sulfurtransferase enzymatic complex. Sulfite next undergoes a series of reactions that lead to the production of pyruvic acid, which is a precursor for pathways such as gluconeogenesis. The first reaction in this series is the conversion of sulfite to hydrogen sulfide through hygrogenation and the deoxygenation of sulfite to form a water molecule. The reaction is catalyzed by the sulfite reductase [NADPH] flavoprotein alpha and beta components. Siroheme, 4Fe-4S, flavin mononucleotide, and FAD function as cofactors or prosthetic groups. Hydrogen sulfide next undergoes dehydrogenation in a reversible reaction to form L-Cysteine and acetic acid, via the cysteine synthase complex and the coenzyme pyridoxal 5'-phosphate. L-Cysteine is dehydrogenated and converted to 2-aminoacrylic acid (a bronsted acid) and hydrogen sulfide(which may be reused) by a larger enzymatic complex composed of cysteine synthase A/B, protein malY, cystathionine-β-lyase, and tryptophanase, along with the coenzyme pyridoxal 5'-phosphate. 2-aminoacrylic acid isomerizes to 2-iminopropanoate, which along with a water molecule and a hydrogen ion is lastly converted to pyruvic acid and ammonium in a spontaneous fashion. The second possible initial starting point for sulfur metabolism is the import of taurine(an alternate sulfur source) into the cytoplasm via the taurine ABC transporter complex. Taurine, oxoglutaric acid, and oxygen are converted to sulfite by the alpha-ketoglutarate-dependent taurine dioxygenase. Carbon dioxide, succinic acid, and aminoacetaldehyde are bi-products of this reaction. Sulfite next enters pyruvic acid synthesis as already described. The third variant of sulfur metabolism starts with the import of an alkyl sulfate, in this case 1-butanesulfonate, into the cytoplasm via an aliphatic sulfonate ABC transporter complex which hydrolyses ATP. 1-butanesulfonate is dehydrogenated and along with oxygen is converted to sulfite and betaine aldehyde by the FMNH2-dependent alkanesulfonate monooxygenase enzyme. Water and flavin mononucleotide(which is used in a subsequent reaction as a prosthetic group) are also produced. Sulfite is next converted to pyruvic acid by the process already described.